One subsystem of Path2Models BMID000000140881, a genome-scale metabolic model of Ilyobacter polytropus (strain DSM 2926 / CuHBu1): 3 reactions and 1 gene.
The model assigns no subsystems; reactions are grouped by the KEGG pathway of their KEGG reaction, so a group may be only a fragment of its pathway. Arrows are two-way because the pipeline did not curate directions.

reaction | equation | compartment | EC | gene rule | PMID
R05657 | 1-phenanthrol + CH3-R <-> L-argininium(1+) + 1-methoxyphenanthrene | intracellular | 2.1.1.- | Ilyop_1277 | -
R09180 | CH3-R + 1-Hydroxy-6-methoxypyrene <-> 1,6-Dimethoxypyrene + L-argininium(1+) | intracellular | 2.1.1.- | Ilyop_1277 | -
R09177 | H(+) + S-adenosyl-L-homocysteine + 1-Methoxypyrene <-> S-adenosyl-L-methionine + 1-Hydroxypyrene | intracellular | 2.1.1.- | Ilyop_1277 | -

Subsystem: Polycyclic aromatic hydrocarbon degradation